Biosynthesis of unsaturated fatty acids - Escherichia coli O17:K52:H18 UMN026 (ExPEC)
KEGG pathway eum01040
Organism: Escherichia coli O17:K52:H18 UMN026 (ExPEC) (Prokaryotes > Bacteria > Enterobacteria > Escherichia)
Projected from a reference pathway through KEGG orthologs, so not all of it need apply to this organism.
Class: Metabolism > Lipid metabolism

[Reactions]
Palmitoyl-CoA => Hexadecanoic acid. Palmitoyl-CoA + H2O <=> CoA + Hexadecanoic acid (R01274, EC 3.1.2.2, 3.1.2.20, 3.1.2.-). Catalysed by acyl-CoA thioesterase I: tesA (ECUMN_0541); acyl-CoA thioesterase II: tesB (ECUMN_0492); acyl-CoA thioesterase: yciA (ECUMN_1552).
